# Metabolic pathways - Corynebacterium mustelae (part 3 of 5)
KEGG pathway cmv01100
Organism: Corynebacterium mustelae (Prokaryotes > Bacteria > Actinomycetota > Corynebacterium)
Genes are placed on KEGG's reference pathway by orthology. The organism may not use every step.

Cysteine biosynthesis, serine => cysteine (module M00021, complete in this genome)
2. O-Acetyl-L-serine + Hydrogen sulfide <=> L-Cysteine. O-Acetyl-L-serine + Hydrogen sulfide <=> L-Cysteine + Acetate (R00897, EC 2.5.1.47). Catalysed by cysteine synthase: cysK (CMUST_12745).

Phosphate acetyltransferase-acetate kinase pathway, acetyl-CoA => acetate (module M00579, complete in this genome)
1. Acetyl-CoA <=> Acetyl phosphate. Acetyl-CoA + Orthophosphate <=> CoA + Acetyl phosphate (R00230, EC 2.3.1.8). Catalysed by phosphate acetyltransferase: pta (CMUST_13575).
2. Acetyl phosphate <=> Acetate. ATP + Acetate <=> ADP + Acetyl phosphate (R00315, EC 2.7.2.1). Catalysed by acetate kinase: ackA (CMUST_13570).

Glycogen degradation, glycogen => glucose-6P (module M00855, complete in this genome)
1. Starch <=> D-Glucose 1-phosphate. Starch + Orthophosphate <=> Amylose + D-Glucose 1-phosphate (R02111, EC 2.4.1.1). Catalysed by glycogen phosphorylase: PYGM (CMUST_10290); 4-alpha-glucanotransferase: malQ (CMUST_11640); pullulanase: CMUST_02080.
2. D-Glucose 1-phosphate <=> D-Glucose 6-phosphate (R08639, EC 5.4.2.2). Catalysed by phosphoglucomutase: pgm.

UDP-Galf biosynthesis, UDP-Glc => UDP-Galf (module M01004, complete in this genome)
1. UDP-glucose <=> UDP-alpha-D-galactose (R00291, EC 5.1.3.2). Catalysed by UDP-glucose 4-epimerase: galE1 (CMUST_01320), galE (CMUST_08985).
2. UDP-alpha-D-galactose <=> UDP-alpha-D-galactofuranose (R00505, EC 5.4.99.9). Catalysed by UDP-galactopyranose mutase: glf (CMUST_14300).

Cobalamin biosynthesis, aerobic, uroporphyrinogen III => precorrin 2 => cobyrinate a,c-diamide (module M00925, partly present)
1. Uroporphyrinogen III <=> Precorrin 2. 2 S-Adenosyl-L-methionine + Uroporphyrinogen III <=> 2 S-Adenosyl-L-homocysteine + Precorrin 2 (R03194, EC 2.1.1.107). Catalysed by uroporphyrin-III C-methyltransferase: CMUST_09370.
2. Precorrin 2 <=> Precorrin 3A. S-Adenosyl-L-methionine + Precorrin 2 <=> S-Adenosyl-L-homocysteine + Precorrin 3A + H+ (R03948, EC 2.1.1.130). Catalysed by precorrin-2 C20-methyltransferase / precorrin-3B C17-methyltransferase: cobIJ (CMUST_07945).
3. Precorrin 3A <=> Precorrin 3B. Precorrin 3A + Oxygen + NADH + H+ <=> Precorrin 3B + NAD+ + H2O (R05217, EC 1.14.13.83). Catalysed by precorrin-3B synthase: cobG (CMUST_07935).
4. Precorrin 3B <=> Precorrin 4. S-Adenosyl-L-methionine + Precorrin 3B <=> S-Adenosyl-L-homocysteine + Precorrin 4 (R05180, EC 2.1.1.131). Catalysed by precorrin-2 C20-methyltransferase / precorrin-3B C17-methyltransferase: cobIJ.
5. Precorrin 4 <=> Precorrin 5. S-Adenosyl-L-methionine + Precorrin 4 <=> S-Adenosyl-L-homocysteine + Precorrin 5 (R05181, EC 2.1.1.133). Catalysed by precorrin-4/cobalt-precorrin-4 C11-methyltransferase: cobM (CMUST_07960).
6. Precorrin 5 <=> Precorrin 6X. Precorrin 6X + Acetate + S-Adenosyl-L-homocysteine <=> Precorrin 5 + S-Adenosyl-L-methionine + H2O (R05219, EC 2.1.1.152). Catalysed by precorrin-6A synthase: CMUST_04795.
7. Precorrin 6X <=> Precorrin 6Y. Precorrin 6Y + NADP+ <=> Precorrin 6X + NADPH + H+ (R05150, EC 1.3.1.54). Catalysed by precorrin-6A/cobalt-precorrin-6A reductase: cobK (CMUST_07955).
8. Precorrin 6Y <=> Precorrin 8X. 2 S-Adenosyl-L-methionine + Precorrin 6Y <=> 2 S-Adenosyl-L-homocysteine + Precorrin 8X + CO2 (R05149, EC 2.1.1.132). Catalysed by precorrin-6B C5,15-methyltransferase / cobalt-precorrin-6B C5,C15-methyltransferase: cbiE (CMUST_07965).
9. Precorrin 8X <=> Hydrogenobyrinate (R05177, EC 5.4.99.61). Catalysed by precorrin-8X/cobalt-precorrin-8 methylmutase: cobH (CMUST_07940).
10. Hydrogenobyrinate <=> Hydrogenobyrinate a,c diamide. Hydrogenobyrinate + 2 L-Glutamine + 2 ATP + 2 H2O <=> Hydrogenobyrinate a,c diamide + 2 Orthophosphate + 2 L-Glutamate + 2 ADP (R05224, EC 6.3.5.9). Catalysed by cobyrinic acid a,c-diamide synthase: CMUST_09380.
11. Hydrogenobyrinate a,c diamide <=> Cob(II)yrinate a,c diamide. Hydrogenobyrinate a,c diamide + Cobalt ion + ATP + H2O <=> Cob(II)yrinate a,c diamide + Orthophosphate + ADP + H+ (R05227, EC 6.6.1.2). Catalysed by cobaltochelatase CobN: CMUST_07930.

Heme biosynthesis, plants and bacteria, glutamate => heme (module M00121, partly present)
1. L-Glutamate <=> L-Glutamyl-tRNA(Glu). tRNA(Glu) + L-Glutamate + ATP <=> L-Glutamyl-tRNA(Glu) + Diphosphate + AMP (R05578, EC 6.1.1.17). Catalysed by glutamyl-tRNA synthetase: gluQ (CMUST_00760), gltX (CMUST_07110).
2. L-Glutamyl-tRNA(Glu) <=> (S)-4-Amino-5-oxopentanoate. Reaction R04109 (hemA), as in step 1 of module M00926.
3. (S)-4-Amino-5-oxopentanoate <=> 5-Aminolevulinate. Reaction R02272 (hemL), as in step 2 of module M00926.
4. 5-Aminolevulinate <=> Porphobilinogen. Reaction R00036 (hemB), as in step 3 of module M00926.
5. Porphobilinogen <=> Hydroxymethylbilane. Reaction R00084 (hemC), as in step 4 of module M00926.
6. Hydroxymethylbilane <=> Uroporphyrinogen III. Reaction R03165 (hemD), as in step 5 of module M00926.
7. Uroporphyrinogen III <=> Coproporphyrinogen III. Reaction R03197 (hemE), as in step 6 of module M00926.
8. Coproporphyrinogen III <=> Protoporphyrinogen IX. Reaction R03220 or R06895. No gene is listed for this step.
9. Protoporphyrinogen IX <=> Protoporphyrin. Protoporphyrinogen IX + 3 Oxygen <=> Protoporphyrin + 3 Hydrogen peroxide (R03222, EC 1.3.3.4). Catalysed by protoporphyrinogen/coproporphyrinogen III oxidase: hemY.
10. Protoporphyrin <=> Heme. Protoporphyrin + Fe2+ <=> Heme + 2 H+ (R00310, EC 4.98.1.1). Catalysed by protoporphyrin/coproporphyrin ferrochelatase: hemH.

Menaquinone biosynthesis, chorismate (+ polyprenyl-PP) => menaquinol (module M00116, partly present)
1. Chorismate <=> Isochorismate (R01717, EC 5.4.4.2). Catalysed by isochorismate synthase: menF (CMUST_07100).
2. Isochorismate <=> 2-Succinyl-5-enolpyruvyl-6-hydroxy-3-cyclohexene-1-carboxylate. Isochorismate + 2-Oxoglutarate <=> 2-Succinyl-5-enolpyruvyl-6-hydroxy-3-cyclohexene-1-carboxylate + CO2 (R08165, EC 2.2.1.9). Catalysed by 2-succinyl-5-enolpyruvyl-6-hydroxy-3-cyclohexene-1-carboxylate synthase: menD (CMUST_01815).
3. 2-Succinyl-5-enolpyruvyl-6-hydroxy-3-cyclohexene-1-carboxylate <=> (1R,6R)-6-Hydroxy-2-succinylcyclohexa-2,4-diene-1-carboxylate. Reaction R08166. No gene is listed for this step.
4. (1R,6R)-6-Hydroxy-2-succinylcyclohexa-2,4-diene-1-carboxylate <=> 2-Succinylbenzoate. 2-Succinylbenzoate + H2O <=> (1R,6R)-6-Hydroxy-2-succinylcyclohexa-2,4-diene-1-carboxylate (R04031, EC 4.2.1.113). Catalysed by o-succinylbenzoate synthase: menC (CMUST_01785).
5. 2-Succinylbenzoate <=> 2-Succinylbenzoyl-CoA. ATP + 2-Succinylbenzoate + CoA <=> AMP + Diphosphate + 2-Succinylbenzoyl-CoA (R04030, EC 6.2.1.26). Catalysed by o-succinylbenzoate---CoA ligase: CMUST_01775.
6. 2-Succinylbenzoyl-CoA <=> 1,4-Dihydroxy-2-naphthoyl-CoA. 2-Succinylbenzoyl-CoA <=> 1,4-Dihydroxy-2-naphthoyl-CoA + H2O (R07263, EC 4.1.3.36). Catalysed by naphthoate synthase: menB (CMUST_01780).
7. 1,4-Dihydroxy-2-naphthoyl-CoA <=> 1,4-Dihydroxy-2-naphthoate. 1,4-Dihydroxy-2-naphthoyl-CoA + H2O <=> 1,4-Dihydroxy-2-naphthoate + CoA (R07262, EC 3.1.2.28). Catalysed by 1,4-dihydroxy-2-naphthoyl-CoA hydrolase: CMUST_07865.
8. 1,4-Dihydroxy-2-naphthoate + all-trans-Polyprenyl diphosphate <=> Demethylmenaquinol. all-trans-Polyprenyl diphosphate + 1,4-Dihydroxy-2-naphthoate <=> Demethylmenaquinol + Diphosphate + CO2 (R10757, EC 2.5.1.74). Catalysed by 1,4-dihydroxy-2-naphthoate polyprenyltransferase: menA (CMUST_01770).
9. Demethylmenaquinol <=> Menaquinol. Demethylmenaquinol + S-Adenosyl-L-methionine <=> Menaquinol + S-Adenosyl-L-homocysteine (R09736, EC 2.1.1.163). Catalysed by demethylmenaquinone methyltransferase / 2-methoxy-6-polyprenyl-1,4-benzoquinol methylase: ubiE (CMUST_01830).

Reductive citrate cycle (Arnon-Buchanan cycle) (module M00173, partly present)
1. Acetyl-CoA <=> Pyruvate. Reaction R01196 or R10866. No gene is listed for this step.
2. Pyruvate <=> Phosphoenolpyruvate. Reaction R00199 or R00206. No gene is listed for this step.
3. Phosphoenolpyruvate <=> Oxaloacetate. Orthophosphate + Oxaloacetate <=> H2O + Phosphoenolpyruvate + CO2 (R00345, EC 4.1.1.31). Catalysed by phosphoenolpyruvate carboxylase: ppc (CMUST_08420).
* Alternative to steps 2-3: Pyruvate <=> Oxaloacetate. ATP + Pyruvate + HCO3- <=> ADP + Orthophosphate + Oxaloacetate (R00344, EC 6.4.1.1). Catalysed by pyruvate carboxylase: CMUST_03410.
4. Oxaloacetate <=> (S)-Malate. Reaction R00342 (mdh), as in step 10 of module M00009.
5. (S)-Malate <=> Fumarate. Reaction R01082 (fumC), as in step 9 of module M00009.
6. Fumarate <=> Succinate. Reaction R02164 (sdhA, CMUST_01455, sdhB), as in step 8 of module M00009.
7. Succinate <=> Succinyl-CoA. Reaction R00405. No gene is listed for this step.
8. Succinyl-CoA <=> 2-Oxoglutarate. Reaction R01197. No gene is listed for this step.
9. 2-Oxoglutarate <=> Isocitrate. Reaction R00267 (icd), as in step 3 of module M00009.
10. Isocitrate <=> cis-Aconitate. Reaction R01900 (acn), as in step 2 of module M00009.
11. cis-Aconitate <=> Citrate. Reaction R01325 (acn), as in step 2 of module M00009.
12. Citrate <=> (3S)-Citryl-CoA. Reaction R01322. No gene is listed for this step.
13. (3S)-Citryl-CoA <=> Oxaloacetate + Acetyl-CoA. Reaction R00354. No gene is listed for this step.

Trans-cinnamate degradation, trans-cinnamate => acetyl-CoA (module M00545, partly present)
1. trans-Cinnamate <=> cis-3-(3-Carboxyethenyl)-3,5-cyclohexadiene-1,2-diol. trans-Cinnamate + Oxygen + NADH + H+ <=> cis-3-(3-Carboxyethenyl)-3,5-cyclohexadiene-1,2-diol + NAD+ (R06783, EC 1.14.12.19). Catalysed by 3-phenylpropionate/trans-cinnamate dioxygenase ferredoxin reductase component: hcaD (CMUST_15090); 3-phenylpropionate/trans-cinnamate dioxygenase subunit alpha: hcaE (CMUST_15080); 3-phenylpropionate/trans-cinnamate dioxygenase ferredoxin component: CMUST_15085.
2. cis-3-(3-Carboxyethenyl)-3,5-cyclohexadiene-1,2-diol <=> trans-2,3-Dihydroxycinnamate. cis-3-(3-Carboxyethenyl)-3,5-cyclohexadiene-1,2-diol + NAD+ <=> trans-2,3-Dihydroxycinnamate + NADH + H+ (R06785, EC 1.3.1.87). Catalysed by 2,3-dihydroxy-2,3-dihydrophenylpropionate dehydrogenase: hcaB (CMUST_15100).
3. From the substrate of step 1: trans-Cinnamate <=> trans-3-Hydroxycinnamate. Reaction R06781. No gene is listed for this step.
4. trans-3-Hydroxycinnamate <=> trans-2,3-Dihydroxycinnamate. Reaction R06787. No gene is listed for this step.
5. trans-2,3-Dihydroxycinnamate <=> 2-Hydroxy-6-ketononatrienedioate. trans-2,3-Dihydroxycinnamate + Oxygen <=> 2-Hydroxy-6-ketononatrienedioate (R06788, EC 1.13.11.16). Catalysed by 2,3-dihydroxyphenylpropionate 1,2-dioxygenase: mhpB (CMUST_15055).
6. 2-Hydroxy-6-ketononatrienedioate <=> 2-Hydroxy-2,4-pentadienoate. 2-Hydroxy-6-ketononatrienedioate + H2O <=> 2-Hydroxy-2,4-pentadienoate + Fumarate (R06789, EC 3.7.1.14). Catalysed by 2-hydroxy-6-oxonona-2,4-dienedioate hydrolase: CMUST_15050.
7. 2-Hydroxy-2,4-pentadienoate <=> 4-Hydroxy-2-oxopentanoate. 2-Hydroxy-2,4-pentadienoate + H2O <=> 4-Hydroxy-2-oxopentanoate (R02601, EC 4.2.1.80). Catalysed by 2-keto-4-pentenoate hydratase: mhpD (CMUST_15060).
8. 4-Hydroxy-2-oxopentanoate <=> Acetaldehyde. Acetaldehyde + Pyruvate <=> 4-Hydroxy-2-oxopentanoate (R00750, EC 4.1.3.39). Catalysed by 4-hydroxy 2-oxovalerate aldolase: CMUST_15070.
9. Acetaldehyde <=> Acetyl-CoA. Acetaldehyde + CoA + NAD+ <=> Acetyl-CoA + NADH + H+ (R00228, EC 1.2.1.10). Catalysed by acetaldehyde dehydrogenase: CMUST_15065.

Shikimate pathway, phosphoenolpyruvate + erythrose-4P => chorismate (module M00022, partly present)
1. Phosphoenolpyruvate + D-Erythrose 4-phosphate <=> 2-Dehydro-3-deoxy-D-arabino-heptonate 7-phosphate. Phosphoenolpyruvate + D-Erythrose 4-phosphate + H2O <=> 2-Dehydro-3-deoxy-D-arabino-heptonate 7-phosphate + Orthophosphate (R01826, EC 2.5.1.54). Catalysed by 3-deoxy-7-phosphoheptulonate synthase: aroG (CMUST_10950).
2. 2-Dehydro-3-deoxy-D-arabino-heptonate 7-phosphate <=> 3-Dehydroquinate. 2-Dehydro-3-deoxy-D-arabino-heptonate 7-phosphate <=> 3-Dehydroquinate + Orthophosphate (R03083, EC 4.2.3.4). Catalysed by 3-dehydroquinate synthase: aroB (CMUST_08585).
3. 3-Dehydroquinate <=> 3-Dehydroshikimate. 3-Dehydroquinate <=> 3-Dehydroshikimate + H2O (R03084, EC 4.2.1.10). Catalysed by 3-dehydroquinate dehydratase II: aroQ2 (CMUST_08580).
4. 3-Dehydroshikimate <=> Shikimate. Reaction R02413. No gene is listed for this step.
5. Shikimate <=> Shikimate 3-phosphate. ATP + Shikimate <=> ADP + Shikimate 3-phosphate (R02412, EC 2.7.1.71). Catalysed by shikimate kinase: aroK (CMUST_08590).
6. Shikimate 3-phosphate <=> 5-O-(1-Carboxyvinyl)-3-phosphoshikimate. Phosphoenolpyruvate + Shikimate 3-phosphate <=> Orthophosphate + 5-O-(1-Carboxyvinyl)-3-phosphoshikimate (R03460, EC 2.5.1.19). Catalysed by 3-phosphoshikimate 1-carboxyvinyltransferase: aroA (CMUST_03945).
7. 5-O-(1-Carboxyvinyl)-3-phosphoshikimate <=> Chorismate. 5-O-(1-Carboxyvinyl)-3-phosphoshikimate <=> Chorismate + Orthophosphate (R01714, EC 4.2.3.5). Catalysed by chorismate synthase: aroC (CMUST_08595).

De novo pyrimidine biosynthesis, glutamine (+ PRPP) => UMP (module M00051, partly present)
1. L-Glutamine <=> Carbamoyl phosphate. 2 ATP + L-Glutamine + HCO3- + H2O <=> 2 ADP + Orthophosphate + L-Glutamate + Carbamoyl phosphate (R00575, EC 6.3.5.5). Catalysed by carbamoyl-phosphate synthase large subunit: carB (CMUST_08525); carbamoyl-phosphate synthase small subunit: carA (CMUST_08530).
2. Carbamoyl phosphate <=> N-Carbamoyl-L-aspartate. Carbamoyl phosphate + L-Aspartate <=> Orthophosphate + N-Carbamoyl-L-aspartate (R01397, EC 2.1.3.2). Catalysed by aspartate carbamoyltransferase catalytic subunit: pyrB (CMUST_08540).
3. N-Carbamoyl-L-aspartate <=> (S)-Dihydroorotate. (S)-Dihydroorotate + H2O <=> N-Carbamoyl-L-aspartate (R01993, EC 3.5.2.3). Catalysed by dihydroorotase: pyrC (CMUST_08535).
4. (S)-Dihydroorotate <=> Orotate. (S)-Dihydroorotate + Quinone <=> Orotate + Hydroquinone (R01868, EC 1.3.5.2). Catalysed by dihydroorotate dehydrogenase: pyrD (CMUST_08115).
5. Orotate + 5-Phospho-alpha-D-ribose 1-diphosphate <=> Orotidine 5'-phosphate. Orotidine 5'-phosphate + Diphosphate <=> Orotate + 5-Phospho-alpha-D-ribose 1-diphosphate (R01870, EC 2.4.2.10). Catalysed by orotate phosphoribosyltransferase: pyrE (CMUST_13705).
6. Orotidine 5'-phosphate <=> UMP. Orotidine 5'-phosphate <=> UMP + CO2 (R00965, EC 4.1.1.23). Catalysed by orotidine-5'-phosphate decarboxylase: pyrF (CMUST_08520).

Pyocyanine biosynthesis, chorismate => pyocyanine (module M00835, partly present)
1. Chorismate <=> 2-Amino-2-deoxyisochorismate. 2-Amino-2-deoxyisochorismate + L-Glutamate <=> Chorismate + L-Glutamine (R08956, EC 2.6.1.86). Catalysed by 2-amino-4-deoxychorismate synthase: CMUST_14530.
2. 2-Amino-2-deoxyisochorismate <=> (5S,6S)-6-Amino-5-hydroxycyclohexa-1,3-diene-1-carboxylate. 2-Amino-2-deoxyisochorismate + H2O <=> (5S,6S)-6-Amino-5-hydroxycyclohexa-1,3-diene-1-carboxylate + Pyruvate (R11463, EC 3.3.2.15). Catalysed by trans-2,3-dihydro-3-hydroxyanthranilic acid synthase: CMUST_14535.
3. (5S,6S)-6-Amino-5-hydroxycyclohexa-1,3-diene-1-carboxylate <=> (1R,6S)-6-Amino-5-oxocyclohex-2-ene-1-carboxylate (R09707, EC 5.3.3.17). Catalysed by trans-2,3-dihydro-3-hydroxyanthranilate isomerase: CMUST_14520.
4. (1R,6S)-6-Amino-5-oxocyclohex-2-ene-1-carboxylate <=> (1R,5aS,6R)-4a-Hydroxy-1,4,4a,5,5a,6,9,10a-octahydrophenazine-1,6-dicarboxylate. 2 (1R,6S)-6-Amino-5-oxocyclohex-2-ene-1-carboxylate <=> (1R,5aS,6R)-4a-Hydroxy-1,4,4a,5,5a,6,9,10a-octahydrophenazine-1,6-dicarboxylate + H2O (R11568). Catalysed by phenazine biosynthesis protein: CMUST_14540.
5. (1R,5aS,6R)-4a-Hydroxy-1,4,4a,5,5a,6,9,10a-octahydrophenazine-1,6-dicarboxylate <=> (1R,6R)-1,4,5,5a,6,9-Hexahydrophenazine-1,6-dicarboxylate. (1R,5aS,6R)-4a-Hydroxy-1,4,4a,5,5a,6,9,10a-octahydrophenazine-1,6-dicarboxylate <=> (1R,6R)-1,4,5,5a,6,9-Hexahydrophenazine-1,6-dicarboxylate + H2O (R11569). Catalysed by phenazine biosynthesis protein: CMUST_14540.
6. (1R,6R)-1,4,5,5a,6,9-Hexahydrophenazine-1,6-dicarboxylate <=> (1R,10aS)-1,4,10,10a-Tetrahydrophenazine-1-carboxylate. (1R,6R)-1,4,5,5a,6,9-Hexahydrophenazine-1,6-dicarboxylate + Oxygen <=> (1R,10aS)-1,4,10,10a-Tetrahydrophenazine-1-carboxylate + Hydrogen peroxide + CO2 (R11570). Non-enzymatic.
7. (1R,10aS)-1,4,10,10a-Tetrahydrophenazine-1-carboxylate <=> (10aS)-10,10a-Dihydrophenazine-1-carboxylate. (1R,10aS)-1,4,10,10a-Tetrahydrophenazine-1-carboxylate + Oxygen <=> (10aS)-10,10a-Dihydrophenazine-1-carboxylate + Hydrogen peroxide (R11491, EC 1.10.3.16). Catalysed by dihydrophenazinedicarboxylate synthase: CMUST_14515.
8. (10aS)-10,10a-Dihydrophenazine-1-carboxylate <=> 5,10-Dihydrophenazine-1-carboxylate (R11576). Non-enzymatic.
9. 5,10-Dihydrophenazine-1-carboxylate <=> Phenazine-1-carboxylate. 5,10-Dihydrophenazine-1-carboxylate + Oxygen <=> Phenazine-1-carboxylate + Hydrogen peroxide (R11577). Non-enzymatic.
10. Phenazine-1-carboxylate <=> 5-Methylphenazine-1-carboxylate. Reaction R11533. No gene is listed for this step.
11. 5-Methylphenazine-1-carboxylate <=> Pyocyanine. Reaction R11346. No gene is listed for this step.

Fatty acid biosynthesis, initiation (module M00082, partly present)
1. Acetyl-CoA <=> Malonyl-CoA. ATP + Acetyl-CoA + HCO3- <=> ADP + Orthophosphate + Malonyl-CoA (R00742, EC 6.4.1.2). Catalysed by acetyl-CoA/propionyl-CoA/long-chain acyl-CoA carboxylase, biotin carboxylase, biotin carboxyl carrier protein: bccA.
2. Malonyl-CoA <=> Malonyl-[acyl-carrier protein]. Malonyl-CoA + Acyl-carrier protein <=> CoA + Malonyl-[acyl-carrier protein] (R01626, EC 2.3.1.-). Catalysed by fatty acid synthase, bacteria type: CMUST_12370.
3. From the substrate of step 1: Acetyl-CoA <=> Acetyl-[acyl-carrier protein]. Acetyl-CoA + Acyl-carrier protein <=> CoA + Acetyl-[acyl-carrier protein] (R01624, EC 2.3.1.-). Catalysed by fatty acid synthase, bacteria type: CMUST_12370.
4. Acetyl-[acyl-carrier protein] + Malonyl-[acyl-carrier protein] <=> Acetoacetyl-[acp]. Reaction R04355 (CMUST_12370), as in step 1 of module M00083.
* Alternative to steps 3-4: Acetyl-CoA + Malonyl-[acyl-carrier protein] <=> Acetoacetyl-[acp]. Acetyl-CoA + Malonyl-[acyl-carrier protein] <=> Acetoacetyl-[acp] + CoA + CO2 (R10707, EC 2.3.1.180). Catalysed by 3-oxoacyl-[acyl-carrier-protein] synthase III: CMUST_14495.

Pantothenate biosynthesis, valine/L-aspartate => pantothenate (module M00119, partly present)
1. L-Valine <=> 3-Methyl-2-oxobutanoic acid. Reaction R01214 (ilvE), as in step 5 of module M00019.
2. 3-Methyl-2-oxobutanoic acid <=> 2-Dehydropantoate. 5,10-Methylenetetrahydrofolate + 3-Methyl-2-oxobutanoic acid + H2O <=> Tetrahydrofolate + 2-Dehydropantoate (R01226, EC 2.1.2.11). Catalysed by 3-methyl-2-oxobutanoate hydroxymethyltransferase: panB (CMUST_09600).
3. 2-Dehydropantoate <=> (R)-Pantoate. (R)-Pantoate + NADP+ <=> 2-Dehydropantoate + NADPH + H+ (R02472, EC 1.1.1.169). Catalysed by 2-dehydropantoate 2-reductase: CMUST_05795.
4. New starting compound: L-Aspartate <=> beta-Alanine. Reaction R00489. No gene is listed for this step.
5. (R)-Pantoate + beta-Alanine <=> Pantothenate. ATP + (R)-Pantoate + beta-Alanine <=> AMP + Diphosphate + Pantothenate (R02473, EC 6.3.2.1). Catalysed by pantoate--beta-alanine ligase: CMUST_09670, CMUST_13360.

Trehalose biosynthesis, D-glucose-1P => trehalose (module M00565, partly present)
1. D-Glucose 1-phosphate <=> ADP-glucose. ATP + D-Glucose 1-phosphate <=> Diphosphate + ADP-glucose (R00948, EC 2.7.7.27). Catalysed by glucose-1-phosphate adenylyltransferase: glgC (CMUST_06085).
2. ADP-glucose <=> Amylose. Reaction R02421. No gene is listed for this step.
3. Amylose <=> Starch (R02110, EC 2.4.1.18). Catalysed by 1,4-alpha-glucan branching enzyme: glgB (CMUST_06465).
4. Starch <=> Maltodextrin. Starch + n H2O <=> (n+1) Maltodextrin (R11261, EC 3.2.1.68). Catalysed by isoamylase: glgX (CMUST_10430).
5. Maltodextrin <=> 1-alpha-D-[(1->4)-alpha-D-Glucosyl](n-1)-alpha-D-glucopyranoside. Reaction R01824. No gene is listed for this step.
6. 1-alpha-D-[(1->4)-alpha-D-Glucosyl](n-1)-alpha-D-glucopyranoside <=> alpha,alpha-Trehalose. 1-alpha-D-[(1->4)-alpha-D-Glucosyl](n-1)-alpha-D-glucopyranoside + H2O <=> alpha,alpha-Trehalose + Maltodextrin (R11256, EC 3.2.1.141). Catalysed by maltooligosyltrehalose trehalohydrolase: CMUST_10465.

Phenylalanine biosynthesis, chorismate => phenylpyruvate => phenylalanine (module M00024, partly present)
1. Chorismate <=> Prephenate (R01715, EC 5.4.99.5). Catalysed by chorismate mutase: CMUST_04865.
2. Prephenate <=> Phenylpyruvate. Prephenate <=> Phenylpyruvate + H2O + CO2 (R01373, EC 4.2.1.51). Catalysed by prephenate dehydratase: pheA (CMUST_14435).
3. Phenylpyruvate <=> L-Phenylalanine. L-Phenylalanine + 2-Oxoglutarate <=> Phenylpyruvate + L-Glutamate (R00694, EC 2.6.1.9). Catalysed by histidinol-phosphate aminotransferase: pat, hisC, CMUST_11280.

Tyrosine biosynthesis, chorismate => HPP => tyrosine (module M00025, partly present)
1. Chorismate <=> Prephenate. Reaction R01715 (CMUST_04865), as in step 1 of module M00024.
2. Prephenate <=> 3-(4-Hydroxyphenyl)pyruvate. Prephenate + NAD+ <=> 3-(4-Hydroxyphenyl)pyruvate + CO2 + NADH + H+ (R01728, EC 1.3.1.12). Catalysed by prephenate dehydrogenase: tyrA (CMUST_00700).
3. 3-(4-Hydroxyphenyl)pyruvate <=> L-Tyrosine. L-Tyrosine + 2-Oxoglutarate <=> 3-(4-Hydroxyphenyl)pyruvate + L-Glutamate (R00734, EC 2.6.1.9). Catalysed by histidinol-phosphate aminotransferase: pat, hisC, CMUST_11280.

GABA (gamma-Aminobutyrate) shunt (module M00027, partly present)
1. L-Glutamate <=> 4-Aminobutanoate. Reaction R00261. No gene is listed for this step.
2. 4-Aminobutanoate <=> Succinate semialdehyde. 4-Aminobutanoate + 2-Oxoglutarate <=> Succinate semialdehyde + L-Glutamate (R01648, EC 2.6.1.19). Catalysed by 4-aminobutyrate aminotransferase / (S)-3-amino-2-methylpropionate transaminase / 5-aminovalerate transaminase: gabT (CMUST_11915).
3. Succinate semialdehyde <=> Succinate. Succinate semialdehyde + NAD+ + H2O <=> Succinate + NADH + H+ (R00713, EC 1.2.1.16). Catalysed by succinate-semialdehyde dehydrogenase / glutarate-semialdehyde dehydrogenase: gabD2 (CMUST_01575), gapD (CMUST_11920). Alternatively: Succinate semialdehyde + NADP+ + H2O <=> Succinate + NADPH + H+ (R00714, EC 1.2.1.16, 1.2.1.79). Catalysed by succinate-semialdehyde dehydrogenase / glutarate-semialdehyde dehydrogenase: gabD2, gapD.

Methionine degradation (module M00035, partly present)
1. L-Methionine <=> S-Adenosyl-L-methionine. Orthophosphate + Diphosphate + S-Adenosyl-L-methionine <=> ATP + L-Methionine + H2O (R00177, EC 2.5.1.6). Catalysed by S-adenosylmethionine synthetase: metK (CMUST_08495).
2. S-Adenosyl-L-methionine <=> S-Adenosyl-L-homocysteine. S-Adenosyl-L-methionine + DNA cytosine <=> S-Adenosyl-L-homocysteine + 5-Methylcytosine in DNA (R04858, EC 2.1.1.37). Catalysed by DNA (cytosine-5)-methyltransferase 1: naeIM (CMUST_14310), CMUST_15610.
3. S-Adenosyl-L-homocysteine <=> L-Homocysteine. S-Adenosyl-L-homocysteine + H2O <=> Adenosine + L-Homocysteine (R00192, EC 3.13.2.1). Catalysed by adenosylhomocysteinase: ahcY (CMUST_03855).
4. L-Serine + L-Homocysteine <=> L-Cystathionine. Reaction R01290. No gene is listed for this step.

Pyrimidine ribonucleotide biosynthesis, UMP => UDP/UTP,CDP/CTP (module M00052, partly present)
1. UMP <=> UDP. ATP + UMP <=> ADP + UDP (R00158, EC 2.7.4.22). Catalysed by uridylate kinase: pyrH (CMUST_09535).
2. UDP <=> UTP. ATP + UDP <=> ADP + UTP (R00156, EC 2.7.4.6). Catalysed by nucleoside-diphosphate kinase: ndk.
3. UTP <=> CTP. Reaction R00571 or R00573. No gene is listed for this step.
4. CTP <=> CDP. ATP + CDP <=> ADP + CTP (R00570, EC 2.7.4.6). Catalysed by nucleoside-diphosphate kinase: ndk.

Assimilatory sulfate reduction, sulfate => H2S (module M00176, partly present)
1. Sulfate <=> Adenylyl sulfate. ATP + Sulfate <=> Diphosphate + Adenylyl sulfate (R00529, EC 2.7.7.4). Catalysed by sulfate adenylyltransferase subunit 1: CMUST_13860; sulfate adenylyltransferase subunit 2: mmcV (CMUST_13865).
2. Adenylyl sulfate <=> 3'-Phosphoadenylyl sulfate. Reaction R00509. No gene is listed for this step.
3. 3'-Phosphoadenylyl sulfate <=> Sulfite. Thioredoxin + 3'-Phosphoadenylyl sulfate <=> Thioredoxin disulfide + Sulfite + Adenosine 3',5'-bisphosphate (R02021, EC 1.8.4.8). Catalysed by phosphoadenosine phosphosulfate reductase: cysH (CMUST_13870).
4. Sulfite <=> Hydrogen sulfide. Hydrogen sulfide + 6 Oxidized ferredoxin + 3 H2O <=> Sulfite + 6 Reduced ferredoxin + 6 H+ (R00859, EC 1.8.7.1). Catalysed by sulfite reductase (ferredoxin): sir2 (CMUST_13880).

Isoleucine biosynthesis, pyruvate => 2-oxobutanoate (module M00535, partly present)
1. Pyruvate <=> (R)-2-Methylmalate. Reaction R07399. No gene is listed for this step.
2. (R)-2-Methylmalate <=> 2-Methylmaleate. (R)-2-Methylmalate <=> 2-Methylmaleate + H2O (R03896, EC 4.2.1.35). Catalysed by 3-isopropylmalate/(R)-2-methylmalate dehydratase large subunit: leuC; 3-isopropylmalate/(R)-2-methylmalate dehydratase small subunit: leuD.
3. 2-Methylmaleate <=> D-erythro-3-Methylmalate. 2-Methylmaleate + H2O <=> D-erythro-3-Methylmalate (R03898, EC 4.2.1.35). Catalysed by 3-isopropylmalate/(R)-2-methylmalate dehydratase large subunit: leuC; 3-isopropylmalate/(R)-2-methylmalate dehydratase small subunit: leuD.
4. D-erythro-3-Methylmalate <=> 2-Oxobutanoate. 2-Oxobutanoate + CO2 + NADH + H+ <=> D-erythro-3-Methylmalate + NAD+ (R00994, EC 1.1.1.85). Catalysed by 3-isopropylmalate dehydrogenase: leuB.

Thiamine biosynthesis, archaea, AIR (+ NAD+) => TMP/TPP (module M00896, partly present)
1. Glycine + NAD+ <=> ADP-5-ethyl-4-methylthiazole-2-carboxylate. Reaction R12026. No gene is listed for this step.
2. ADP-5-ethyl-4-methylthiazole-2-carboxylate <=> 2-(2-Carboxy-4-methylthiazol-5-yl)ethyl phosphate. Reaction R10711. No gene is listed for this step.
3. New starting compound: Aminoimidazole ribotide <=> 4-Amino-2-methyl-5-(phosphooxymethyl)pyrimidine. Reaction R03472. No gene is listed for this step.
4. 4-Amino-2-methyl-5-(phosphooxymethyl)pyrimidine <=> 4-Amino-5-hydroxymethyl-2-methylpyrimidine diphosphate. Reaction R04509 (thiD), as in step 3 of module M00899.
5. 4-Amino-5-hydroxymethyl-2-methylpyrimidine diphosphate + 2-(2-Carboxy-4-methylthiazol-5-yl)ethyl phosphate <=> Thiamin monophosphate. 4-Amino-5-hydroxymethyl-2-methylpyrimidine diphosphate + 2-(2-Carboxy-4-methylthiazol-5-yl)ethyl phosphate <=> Thiamin monophosphate + Diphosphate + CO2 (R10712, EC 2.5.1.3). Catalysed by thiamine-phosphate pyrophosphorylase: CMUST_05725.
6. Thiamin monophosphate <=> Thiamin diphosphate. ATP + Thiamin monophosphate <=> ADP + Thiamin diphosphate (R00617, EC 2.7.4.16). Catalysed by thiamine-monophosphate kinase: thiL (CMUST_07285).

Acylglycerol degradation (module M00098, partly present)
1. Triacylglycerol <=> 1,2-Diacyl-sn-glycerol. Triacylglycerol + H2O <=> 1,2-Diacyl-sn-glycerol + Fatty acid (R02250, EC 3.1.1.3). Catalysed by triacylglycerol lipase: CMUST_00430.
2. 1,2-Diacyl-sn-glycerol <=> 1-Acylglycerol. 1,2-Diacyl-sn-glycerol + H2O <=> 1-Acylglycerol + Fatty acid (R02687, EC 3.1.1.3). Catalysed by triacylglycerol lipase: CMUST_00430.
3. 1-Acylglycerol <=> Glycerol. Reaction R01351. No gene is listed for this step.

Further reactions
* trans-Hexadec-2-enoyl-CoA <=> (S)-3-Hydroxyhexadecanoyl-CoA. (S)-3-Hydroxyhexadecanoyl-CoA <=> trans-Hexadec-2-enoyl-CoA + H2O (R04738, EC 4.2.1.17). Catalysed by enoyl-CoA hydratase: fadB1 (CMUST_05250).
* (S)-3-Hydroxyhexadecanoyl-CoA <=> 3-Oxopalmitoyl-CoA. (S)-3-Hydroxyhexadecanoyl-CoA + NAD+ <=> 3-Oxopalmitoyl-CoA + NADH + H+ (R04737, EC 1.1.1.35). Catalysed by 3-hydroxyacyl-CoA dehydrogenase: CMUST_11990.
* trans-Tetradec-2-enoyl-CoA <=> (S)-3-Hydroxytetradecanoyl-CoA. (S)-3-Hydroxytetradecanoyl-CoA <=> trans-Tetradec-2-enoyl-CoA + H2O (R04740, EC 4.2.1.17). Catalysed by enoyl-CoA hydratase: fadB1.
* (S)-3-Hydroxytetradecanoyl-CoA <=> 3-Oxotetradecanoyl-CoA. (S)-3-Hydroxytetradecanoyl-CoA + NAD+ <=> 3-Oxotetradecanoyl-CoA + NADH (R04739, EC 1.1.1.35). Catalysed by 3-hydroxyacyl-CoA dehydrogenase: CMUST_11990.
* 2-trans-Dodecenoyl-CoA <=> (S)-3-Hydroxydodecanoyl-CoA. (S)-3-Hydroxydodecanoyl-CoA <=> 2-trans-Dodecenoyl-CoA + H2O (R04170, EC 4.2.1.17). Catalysed by enoyl-CoA hydratase: fadB1.
* (S)-3-Hydroxydodecanoyl-CoA <=> 3-Oxododecanoyl-CoA. (S)-3-Hydroxydodecanoyl-CoA + NAD+ <=> 3-Oxododecanoyl-CoA + NADH + H+ (R04741, EC 1.1.1.35). Catalysed by 3-hydroxyacyl-CoA dehydrogenase: CMUST_11990.
* trans-Dec-2-enoyl-CoA <=> (S)-Hydroxydecanoyl-CoA. (S)-Hydroxydecanoyl-CoA <=> trans-Dec-2-enoyl-CoA + H2O (R04744, EC 4.2.1.17). Catalysed by enoyl-CoA hydratase: fadB1.
* (S)-Hydroxydecanoyl-CoA <=> 3-Oxodecanoyl-CoA. (S)-Hydroxydecanoyl-CoA + NAD+ <=> 3-Oxodecanoyl-CoA + NADH + H+ (R04743, EC 1.1.1.35). Catalysed by 3-hydroxyacyl-CoA dehydrogenase: CMUST_11990.
* trans-Oct-2-enoyl-CoA <=> (S)-3-Hydroxyoctanoyl-CoA. (S)-3-Hydroxyoctanoyl-CoA <=> trans-Oct-2-enoyl-CoA + H2O (R04746, EC 4.2.1.17). Catalysed by enoyl-CoA hydratase: fadB1.
* (S)-3-Hydroxyoctanoyl-CoA <=> 3-Oxooctanoyl-CoA. (S)-3-Hydroxyoctanoyl-CoA + NAD+ <=> 3-Oxooctanoyl-CoA + NADH + H+ (R04745, EC 1.1.1.35). Catalysed by 3-hydroxyacyl-CoA dehydrogenase: CMUST_11990.
* trans-Hex-2-enoyl-CoA <=> (S)-Hydroxyhexanoyl-CoA. (S)-Hydroxyhexanoyl-CoA <=> trans-Hex-2-enoyl-CoA + H2O (R04749, EC 4.2.1.17). Catalysed by enoyl-CoA hydratase: fadB1.
* (S)-Hydroxyhexanoyl-CoA <=> 3-Oxohexanoyl-CoA. (S)-Hydroxyhexanoyl-CoA + NAD+ <=> 3-Oxohexanoyl-CoA + NADH + H+ (R04748, EC 1.1.1.35). Catalysed by 3-hydroxyacyl-CoA dehydrogenase: CMUST_11990.
* 3-Oxohexanoyl-CoA <=> Butanoyl-CoA + Acetyl-CoA. Acetyl-CoA + Butanoyl-CoA <=> CoA + 3-Oxohexanoyl-CoA (R01177, EC 2.3.1.9). Catalysed by acetyl-CoA C-acetyltransferase: CMUST_05230, phbA (CMUST_11995).
* Crotonoyl-CoA <=> (S)-3-Hydroxybutanoyl-CoA. (S)-3-Hydroxybutanoyl-CoA <=> Crotonoyl-CoA + H2O (R03026, EC 4.2.1.17). Catalysed by enoyl-CoA hydratase: fadB1.
* (S)-3-Hydroxybutanoyl-CoA <=> Acetoacetyl-CoA. (S)-3-Hydroxybutanoyl-CoA + NAD+ <=> Acetoacetyl-CoA + NADH + H+ (R01975, EC 1.1.1.35). Catalysed by 3-hydroxyacyl-CoA dehydrogenase: CMUST_11990.
* Acetoacetyl-CoA <=> Acetyl-CoA. 2 Acetyl-CoA <=> CoA + Acetoacetyl-CoA (R00238, EC 2.3.1.9). Catalysed by acetyl-CoA C-acetyltransferase: CMUST_05230, phbA.
* 3-Hydroxypropionyl-CoA <=> Propenoyl-CoA. 3-Hydroxypropionyl-CoA <=> Propenoyl-CoA + H2O (R03045, EC 4.2.1.17). Catalysed by enoyl-CoA hydratase: fadB1.
* (2S)-Ethylmalonyl-CoA <=> (2R)-Ethylmalonyl-CoA (R09979, EC 5.1.99.1). Catalysed by methylmalonyl-CoA/ethylmalonyl-CoA epimerase: CMUST_06440.
* 2-Oxoglutarate <=> L-Glutamate. L-Glutamate + NADP+ + H2O <=> 2-Oxoglutarate + Ammonia + NADPH + H+ (R00248, EC 1.4.1.4). Catalysed by glutamate dehydrogenase (NADP+): gdh (CMUST_10250).
* D-Erythrose 4-phosphate + Glycerone phosphate <=> Sedoheptulose 1,7-bisphosphate. Sedoheptulose 1,7-bisphosphate <=> Glycerone phosphate + D-Erythrose 4-phosphate (R01829, EC 4.1.2.13). Catalysed by fructose-bisphosphate aldolase, class II: fba.
* S-Adenosylmethioninamine <=> 5'-Methylthioadenosine. S-Adenosylmethioninamine + Putrescine <=> 5'-Methylthioadenosine + Spermidine (R01920, EC 2.5.1.16). Catalysed by spermidine synthase: speE (CMUST_03505).
* 5-Methylthio-D-ribose <=> S-Methyl-5-thio-D-ribose 1-phosphate. ATP + 5-Methylthio-D-ribose <=> ADP + S-Methyl-5-thio-D-ribose 1-phosphate (R04143, EC 2.7.1.100). Catalysed by 5-methylthioribose kinase: mtnK (CMUST_11855).
* 5'-Methylthioadenosine <=> S-Methyl-5-thio-D-ribose 1-phosphate. 5'-Methylthioadenosine + Orthophosphate <=> Adenine + S-Methyl-5-thio-D-ribose 1-phosphate (R01402, EC 2.4.2.28). Catalysed by purine-nucleoside/S-methyl-5'-thioadenosine phosphorylase / adenosine deaminase: CMUST_10800.
* S-Methyl-5-thio-D-ribose 1-phosphate <=> S-Methyl-5-thio-D-ribulose 1-phosphate (R04420, EC 5.3.1.23). Catalysed by methylthioribose-1-phosphate isomerase: mtnAB (CMUST_11835).
* Cobalt-sirohydrochlorin <=> Cobalt-factor III. Cobalt-sirohydrochlorin + S-Adenosyl-L-methionine <=> Cobalt-factor III + S-Adenosyl-L-homocysteine (R05808, EC 2.1.1.151). Catalysed by precorrin-2 C20-methyltransferase / precorrin-3B C17-methyltransferase: cobIJ.
* Cobalt-precorrin 4 <=> Cobalt-precorrin 5A. Cobalt-precorrin 4 + S-Adenosyl-L-methionine <=> Cobalt-precorrin 5A + S-Adenosyl-L-homocysteine (R05810, EC 2.1.1.271). Catalysed by precorrin-4/cobalt-precorrin-4 C11-methyltransferase: cobM.
* Cobalt-precorrin 6 <=> Cobalt-dihydro-precorrin 6. Cobalt-precorrin 6 + NADH + H+ <=> Cobalt-dihydro-precorrin 6 + NAD+ (R05812, EC 1.3.1.106). Catalysed by precorrin-6A/cobalt-precorrin-6A reductase: cobK.
* Cobalt-dihydro-precorrin 6 <=> Cobalt-precorrin 7. Cobalt-dihydro-precorrin 6 + S-Adenosyl-L-methionine <=> Cobalt-precorrin 7 + S-Adenosyl-L-homocysteine + CO2 (R07774, EC 2.1.1.196). Catalysed by precorrin-6B C5,15-methyltransferase / cobalt-precorrin-6B C5,C15-methyltransferase: cbiE.
* Cobalt-precorrin 7 <=> Cobalt-precorrin 8. Cobalt-precorrin 7 + S-Adenosyl-L-methionine <=> Cobalt-precorrin 8 + S-Adenosyl-L-homocysteine (R07775, EC 2.1.1.289). Catalysed by precorrin-6B C5,15-methyltransferase / cobalt-precorrin-6B C5,C15-methyltransferase: cbiE.
* Cobalt-precorrin 8 <=> Cobyrinate (R05814, EC 5.4.99.60). Catalysed by precorrin-8X/cobalt-precorrin-8 methylmutase: cobH.
* Cobyrinate <=> Cob(II)yrinate a,c diamide. Cobyrinate + 2 L-Glutamine + 2 ATP + 2 H2O <=> Cob(II)yrinate a,c diamide + 2 L-Glutamate + 2 ADP + 2 Orthophosphate (R05815, EC 6.3.5.11). Catalysed by cobyrinic acid a,c-diamide synthase: CMUST_09380.
* Geranylgeranyl diphosphate <=> Prephytoene diphosphate. 2 Geranylgeranyl diphosphate <=> Diphosphate + Prephytoene diphosphate (R02065, EC 2.5.1.32). Catalysed by 15-cis-phytoene synthase: crtB (CMUST_03150).
* Prephytoene diphosphate <=> 15-cis-Phytoene. Prephytoene diphosphate <=> Diphosphate + 15-cis-Phytoene (R04218, EC 2.5.1.32). Catalysed by 15-cis-phytoene synthase: crtB.
* Dolichyl phosphate D-mannose + [Protein]-L-serine <=> (Man)1 (Ser/Thr)1. Dolichyl phosphate D-mannose + [Protein]-L-serine <=> Dolichyl phosphate + G13027 (R07620, EC 2.4.1.109). Catalysed by dolichyl-phosphate-mannose-protein mannosyltransferase: pmt (CMUST_05060).
* 5-Aminopentanoate <=> 5-Oxopentanoate. 5-Aminopentanoate + 2-Oxoglutarate <=> 5-Oxopentanoate + L-Glutamate (R02274, EC 2.6.1.48). Catalysed by 4-aminobutyrate aminotransferase / (S)-3-amino-2-methylpropionate transaminase / 5-aminovalerate transaminase: gabT.
* 5-Oxopentanoate <=> Glutarate. 5-Oxopentanoate + NAD+ + H2O <=> Glutarate + NADH + H+ (R02401, EC 1.2.1.20). Catalysed by succinate-semialdehyde dehydrogenase / glutarate-semialdehyde dehydrogenase: gabD2, gapD.
